Achromobacter xylosoxidans EHB_G1408 (cristalzucsd/Achromobacter_xylosoxidans): Glutamate metabolism
Organism: Achromobacter xylosoxidans
6 reactions and 12 genes.
The model file names no subsystems; reactions are grouped by the subsystem or pathway that their identifiers have in BiGG, VMH, KEGG or MetaCyc, so a group may be only a fragment of its pathway.

reaction | equation | compartment | EC | gene rule | PMID
GLUNpp: Glutaminase | H2O + L-Glutamine -> Ammonium + L-Glutamate | periplasm | 6.3.5.2, 4.3.3.6, 6.3.5.5, 1.4.7.1, 6.3.5.4, 3.5.1.2, 6.3.4.2, 1.4.1.13, 3.5.1.38 | (fig|222.367.peg.622 and fig|222.367.peg.621) or fig|222.367.peg.5651 or fig|222.367.peg.4038 or fig|222.367.peg.465 or fig|222.367.peg.2465 or fig|222.367.peg.2466 or fig|222.367.peg.1605 | -
GLUN: Glutaminase | L-Glutamine + H2O -> Ammonium + L-Glutamate | cytoplasm | 6.3.5.2, 4.3.3.6, 6.3.5.5, 1.4.7.1, 6.3.5.4, 3.5.1.2, 6.3.4.2, 1.4.1.13, 3.5.1.38 | (fig|222.367.peg.622 and fig|222.367.peg.621) or fig|222.367.peg.5651 or fig|222.367.peg.4038 or fig|222.367.peg.465 or fig|222.367.peg.2465 or fig|222.367.peg.2466 or fig|222.367.peg.1605 | -
GLUDC: Glutamate Decarboxylase | H+ + L-Glutamate -> 4-Aminobutanoate + CO2 | cytoplasm | 4.1.1.15 | fig|222.367.peg.1769 | -
GLUDy: Glutamate dehydrogenase (NADP) | NADP+ + L-Glutamate + H2O <-> 2-Oxoglutarate + H+ + Ammonium + NADPH | cytoplasm | 1.4.1.13, 1.4.1.3, 1.4.1.4 | fig|222.367.peg.1133 or fig|222.367.peg.4832 or (fig|222.367.peg.622 and fig|222.367.peg.621) | -
GLUSy: Glutamate synthase (NADPH) | 2-Oxoglutarate + H+ + L-Glutamine + NADPH -> NADP+ + 2 L-Glutamate | cytoplasm | 1.4.1.13 | fig|222.367.peg.622 and fig|222.367.peg.621 | -
GLNS: Glutamine synthetase | Ammonium + ATP + L-Glutamate -> H+ + ADP + Phosphate + L-Glutamine | cytoplasm | 6.3.1.2 | fig|222.367.peg.2243 | -